Benzoate degradation in Helicobacter felis (strain ATCC 49179 / NCTC 12436 / CS1)
Subsystem of Path2Models BMID000000141583, a genome-scale metabolic model of Helicobacter felis (strain ATCC 49179 / NCTC 12436 / CS1). It holds 5 reactions and 4 genes.
The model assigns no subsystems; reactions are grouped by the KEGG pathway of their KEGG reaction, so a group may be only a fragment of its pathway. Arrows are two-way because the pipeline did not curate directions.

- CoA + acetoacetyl-CoA(4-) <-> 2 acetyl-CoA(4-) in the intracellular. Acetyl-CoA:acetyl-CoA C-acetyltransferase (EC 2.3.1.16, 2.3.1.9), encoded by HFELIS_RS02905.
- H(+) + NADH(2-) + acetyl-CoA(4-) <-> CoA + acetaldehyde + NAD(+) in the intracellular. acetaldehyde:NAD+ oxidoreductase (CoA-acetylating) (EC 1.2.1.10), no gene assigned.
- 2-Hydroxymuconate semialdehyde + H2O <-> H(+) + formate + 2-Hydroxy-2,4-pentadienoate in the intracellular. 2-hydroxymuconate-semialdehyde formylhydrolase (EC 3.7.1.9), encoded by MetaCyc_GHMC_1497_MONOMER.
- H(+) + 2-Hydroxymuconate semialdehyde <-> H(+) + catechol + dioxygen in the intracellular. Catechol:oxygen 2,3-oxidoreductase (decyclizing) (EC 1.13.11.2), no gene assigned.
- (3E)-2-oxohex-3-enedioate <-> (3E)-2-oxohex-3-enedioate in the intracellular. R03966 (EC 5.3.2.-, 5.3.2.6), encoded by HFELIS_RS00730 or HFELIS_RS02075.

Genes: HFELIS_RS02905, HFELIS_RS00730, HFELIS_RS02075, MetaCyc_GHMC_1497_MONOMER